One subsystem of Blautia hydrogenotrophica DSM 10507 (danielriosgarza/hungerGamesModel), a genome-scale metabolic model of Blautia hydrogenotrophica DSM 10507: 4 reactions and 3 genes.

1. Adenine Phosphoribosyltransferase, EC 2.4.2.7, 2.4.2.8
   Adenine + 5-Phospho-alpha-D-ribose 1-diphosphate -> AMP + Diphosphate  (cytoplasm)
   Genes: 476272.21.peg.3064

2. Guanine Phosphoribosyltransferase, EC 2.4.2.22, 2.4.2.7, 2.4.2.8
   Guanine + 5-Phospho-alpha-D-ribose 1-diphosphate -> GMP + Diphosphate  (cytoplasm)
   Genes: 476272.21.peg.1488

3. Hypoxanthine Phosphoribosyltransferase (Hypoxanthine), EC 2.4.2.8
   Hypoxanthine + 5-Phospho-alpha-D-ribose 1-diphosphate -> IMP + Diphosphate  (cytoplasm)
   Genes: 476272.21.peg.1488

4. uracil phosphoribosyltransferase, EC 2.4.2.9
   5-Phospho-alpha-D-ribose 1-diphosphate + uracil -> Diphosphate + UMP  (cytoplasm)
   Genes: 476272.21.peg.535

Subsystem: Nucleotide salvage pathway